A KEGG organism pathway
Organism: Thauera sp. JM12B12 (Prokaryotes > Bacteria > Betaproteobacteria > Thauera)
Genes are placed on KEGG's reference pathway by orthology. The organism may not use every step.
Only part of this genome's gene assignments is listed here.

[Genes]
* dnaE (AAG895_05915): DNA polymerase III subunit alpha [K02337; EC 2.7.7.7]
* mutS (AAG895_08925): DNA mismatch repair protein MutS [K03555]

The pathway described above: Mismatch repair - Thauera sp. JM12B12
KEGG pathway thaj03430
Class: Genetic Information Processing > Replication and repair
